Amino Acid Metabolism in an organism or community that the file does not name
Subsystem of GSMM_BcAH187_C3 (1) (jplfaria/play), a genome-scale metabolic model of an organism or community that the file does not name. It holds 4 reactions and 5 genes.
The model file names no subsystems; reactions are grouped by the subsystem or pathway that their identifiers have in BiGG, VMH, KEGG or MetaCyc, so a group may be only a fragment of its pathway.

reaction | equation | compartment | EC | gene rule | PMID
ALAD_L: L-alanine dehydrogenase | L-Alanine + H2O + NAD+ -> H+ + NADH + Ammonium + Pyruvate | cytosol | 1.4.1.1 | G_WP_001219405_1 or G_WP_001219742_1 | -
GLUSz: Glutamate synthase (Ferredoxin) | 2-Oxoglutarate + L-Glutamine + 2 H+ + Ferredoxin (reduced form 4:2) -> 2 L-Glutamate + Ferredoxin (oxidized form 4:2) | cytosol | - | G_WP_000932998_1 | -
ORNTAC: Ornithine transacetylase | N2-Acetyl-L-ornithine + L-Glutamate <-> N-Acetyl-L-glutamate + Ornithine | cytosol | 2.3.1.35 | G_WP_000382097_1 or G_WP_000598417_1 | -
PLPS: Pyridoxal-5-phosphate synthase | Glyceraldehyde 3-phosphate + L-Glutamine + Alpha-D-Ribose 5-phosphate -> L-Glutamate + H+ + 3 H2O + Phosphate + Pyridoxal 5'-phosphate | cytosol | - | - | -